A KEGG organism pathway
Organism: Sulfitobacter sp. TCYB15 (Prokaryotes > Bacteria > Alphaproteobacteria > Sulfitobacter)
Projected from a reference pathway through KEGG orthologs, so not all of it need apply to this organism.
Only part of this genome's gene assignments is listed here.

Reactions
* L-Glutamate => L-Glutamyl 5-phosphate. ATP + L-Glutamate <=> ADP + L-Glutamyl 5-phosphate (R00239, EC 2.7.2.11). Catalysed by glutamate 5-kinase: proB (ABM428_09655), proB (ABM428_12215).

The pathway described above: Carbapenem biosynthesis - Sulfitobacter sp. TCYB15
KEGG pathway suly00332
Class: Metabolism > Biosynthesis of other secondary metabolites
